Carbon metabolism - Fibrobacter succinogenes
KEGG pathway fsc01200
Organism: Fibrobacter succinogenes (Prokaryotes > Bacteria > Fibrobacterota > Fibrobacter)
The steps and any description are KEGG's general ones. This genome's genes are matched to them by orthology.
Only part of this genome's gene assignments is listed here.
Class: Pathway map

[Serine biosynthesis, glycerate-3P => serine (module M00020, complete in this genome)]
Step 1: 3-Phospho-D-glycerate => 3-Phosphonooxypyruvate. 3-Phospho-D-glycerate + NAD+ <=> 3-Phosphonooxypyruvate + NADH + H+ (R01513, EC 1.1.1.95). Catalysed by D-3-phosphoglycerate dehydrogenase / 2-oxoglutarate reductase: FSU_2951, FSU_3229.
Step 2: 3-Phosphonooxypyruvate => O-Phospho-L-serine. O-Phospho-L-serine + 2-Oxoglutarate <=> 3-Phosphonooxypyruvate + L-Glutamate (R04173, EC 2.6.1.52). Catalysed by phosphoserine aminotransferase: serC (FSU_1007).
Step 3: O-Phospho-L-serine => L-Serine. O-Phospho-L-serine + H2O <=> L-Serine + Orthophosphate (R00582, EC 3.1.3.3). Catalysed by phosphoserine / homoserine phosphotransferase: thrH (FSU_2899).

[Cysteine biosynthesis, serine => cysteine (module M00021, complete in this genome)]
Step 1: L-Serine => O-Acetyl-L-serine. L-Serine + Acetyl-CoA <=> O-Acetyl-L-serine + CoA (R00586, EC 2.3.1.30). Catalysed by serine O-acetyltransferase: FSU_0576, cysE (FSU_0836).
Step 2: O-Acetyl-L-serine + Hydrogen sulfide => L-Cysteine. O-Acetyl-L-serine + Hydrogen sulfide <=> L-Cysteine + Acetate (R00897, EC 2.5.1.47). Catalysed by cysteine synthase: cysK_1 (FSU_0912), FSU_1054, cysK_2 (FSU_1527), FSU_1538, FSU_1549, FSU_1553.

[Phosphate acetyltransferase-acetate kinase pathway, acetyl-CoA => acetate (module M00579, complete in this genome)]
Step 1: Acetyl-CoA <=> Acetyl phosphate. Acetyl-CoA + Orthophosphate <=> CoA + Acetyl phosphate (R00230, EC 2.3.1.8). Catalysed by phosphate acetyltransferase: pta (FSU_1793).
Step 2: Acetyl phosphate <=> Acetate. ATP + Acetate <=> ADP + Acetyl phosphate (R00315, EC 2.7.2.1). Catalysed by acetate kinase: ackA (FSU_1977).

[Reductive pentose phosphate cycle (Calvin cycle) (module M00165, partly present)]
Step 1: CO2 + D-Ribulose 1,5-bisphosphate => 3-Phospho-D-glycerate. Reaction R00024.
Step 2: 3-Phospho-D-glycerate <=> 3-Phospho-D-glyceroyl phosphate. ATP + 3-Phospho-D-glycerate <=> ADP + 3-Phospho-D-glyceroyl phosphate (R01512, EC 2.7.2.3). Catalysed by phosphoglycerate kinase: pgk (FSU_0796).
Step 3: 3-Phospho-D-glyceroyl phosphate <=> D-Glyceraldehyde 3-phosphate. D-Glyceraldehyde 3-phosphate + Orthophosphate + NAD+ <=> 3-Phospho-D-glyceroyl phosphate + NADH + H+ (R01061, EC 1.2.1.12). Catalysed by glyceraldehyde 3-phosphate dehydrogenase (phosphorylating): gapA (FSU_0503).
Step 4: D-Glyceraldehyde 3-phosphate <=> Glycerone phosphate (R01015, EC 5.3.1.1). Catalysed by triosephosphate isomerase (TIM): tpiA (FSU_2922).
Step 5: D-Glyceraldehyde 3-phosphate + Glycerone phosphate <=> D-Fructose 1,6-bisphosphate. D-Fructose 1,6-bisphosphate <=> Glycerone phosphate + D-Glyceraldehyde 3-phosphate (R01068, EC 4.1.2.13). Catalysed by fructose-bisphosphate aldolase, class II: fbaA (FSU_0150).
Step 6: D-Fructose 1,6-bisphosphate => D-Fructose 6-phosphate. Reaction R00762.
Step 7: D-Fructose 6-phosphate + D-Glyceraldehyde 3-phosphate <=> D-Erythrose 4-phosphate + D-Xylulose 5-phosphate (R01067, EC 2.2.1.1). Catalysed by transketolase: tkt (FSU_0815).
Step 8: D-Erythrose 4-phosphate + Glycerone phosphate => Sedoheptulose 1,7-bisphosphate. Sedoheptulose 1,7-bisphosphate <=> Glycerone phosphate + D-Erythrose 4-phosphate (R01829, EC 4.1.2.13). Catalysed by fructose-bisphosphate aldolase, class II: fbaA.
Step 9: From the product of step 7: D-Erythrose 4-phosphate + D-Fructose 6-phosphate <=> Sedoheptulose 7-phosphate + D-Glyceraldehyde 3-phosphate. Reaction R08575.
Step 10: From the product of step 8: Sedoheptulose 1,7-bisphosphate => Sedoheptulose 7-phosphate. Reaction R01845.
Step 11: Sedoheptulose 7-phosphate + D-Glyceraldehyde 3-phosphate <=> D-Ribose 5-phosphate + D-Xylulose 5-phosphate (R01641, EC 2.2.1.1). Catalysed by transketolase: tkt.
Step 12: D-Ribose 5-phosphate <=> D-Ribulose 5-phosphate (R01056, EC 5.3.1.6). Catalysed by ribose 5-phosphate isomerase A: rpiA (FSU_0417).
Step 13: From the product of step 11: D-Xylulose 5-phosphate <=> D-Ribulose 5-phosphate. D-Ribulose 5-phosphate <=> D-Xylulose 5-phosphate (R01529, EC 5.1.3.1). Catalysed by ribulose-phosphate 3-epimerase: rpe (FSU_2017).
Step 14: D-Ribulose 5-phosphate => D-Ribulose 1,5-bisphosphate. Reaction R01523.

[Glycolysis (Embden-Meyerhof pathway), glucose => pyruvate (module M00001, partly present)]
Step 1: alpha-D-Glucose => alpha-D-Glucose 6-phosphate. Reaction R01786 or R02189 or R09085.
Step 2: alpha-D-Glucose 6-phosphate <=> D-Fructose 6-phosphate (R13199, EC 5.3.1.9). Catalysed by glucose-6-phosphate isomerase: gpi (FSU_1665).
Step 3: D-Fructose 6-phosphate => D-Fructose 1,6-bisphosphate. ATP + D-Fructose 6-phosphate <=> ADP + D-Fructose 1,6-bisphosphate (R00756, EC 2.7.1.11). Catalysed by 6-phosphofructokinase 1: FSU_1790.
Step 4: D-Fructose 1,6-bisphosphate <=> Glycerone phosphate + D-Glyceraldehyde 3-phosphate. Reaction R01068 (fbaA), as in step 5 of module M00165.
Step 5: Glycerone phosphate <=> D-Glyceraldehyde 3-phosphate. Reaction R01015 (tpiA), as in step 4 of module M00165.
Step 6: D-Glyceraldehyde 3-phosphate <=> 3-Phospho-D-glyceroyl phosphate. Reaction R01061 (gapA), as in step 3 of module M00165.
Step 7: 3-Phospho-D-glyceroyl phosphate <=> 3-Phospho-D-glycerate. Reaction R01512 (pgk), as in step 2 of module M00165.
Step 8: 3-Phospho-D-glycerate <=> 2-Phospho-D-glycerate. 2-Phospho-D-glycerate <=> 3-Phospho-D-glycerate (R01518, EC 5.4.2.12). Catalysed by 2,3-bisphosphoglycerate-independent phosphoglycerate mutase: gpmI (FSU_1209).
Step 9: 2-Phospho-D-glycerate <=> Phosphoenolpyruvate. 2-Phospho-D-glycerate <=> Phosphoenolpyruvate + H2O (R00658, EC 4.2.1.11). Catalysed by enolase 1/2/3: eno (FSU_1724).
Step 10: Phosphoenolpyruvate => Pyruvate. Reaction R00200.

[Citrate cycle (TCA cycle, Krebs cycle) (module M00009, partly present)]
Step 1: Acetyl-CoA + Oxaloacetate <=> Citrate. Reaction R00351.
Step 2: Citrate => Isocitrate. Citrate <=> cis-Aconitate + H2O (R01325, EC 4.2.1.3). Catalysed by aconitate hydratase A / 2-methylisocitrate dehydratase: acn (FSU_0588). Then: Isocitrate <=> cis-Aconitate + H2O (R01900, EC 4.2.1.3). Catalysed by aconitate hydratase A / 2-methylisocitrate dehydratase: acn. Alternatively: Citrate <=> Isocitrate (R01324, EC 4.2.1.3). Catalysed by aconitate hydratase A / 2-methylisocitrate dehydratase: acn.
Step 3: Isocitrate => 2-Oxoglutarate. Isocitrate + NADP+ <=> Oxalosuccinate + NADPH + H+ (R01899, EC 1.1.1.42). Catalysed by isocitrate dehydrogenase: icd (FSU_1111). Then: Oxalosuccinate <=> 2-Oxoglutarate + CO2 (R00268, EC 1.1.1.42). Catalysed by isocitrate dehydrogenase: icd. Alternatively: Isocitrate + NADP+ <=> 2-Oxoglutarate + CO2 + NADPH + H+ (R00267, EC 1.1.1.42). Catalysed by isocitrate dehydrogenase: icd.
Step 4: 2-Oxoglutarate + Enzyme N6-(lipoyl)lysine => [Dihydrolipoyllysine-residue succinyltransferase] S-succinyldihydrolipoyllysine. Reaction R00621 then R03316 or R01700.
Step 5: [Dihydrolipoyllysine-residue succinyltransferase] S-succinyldihydrolipoyllysine => Succinyl-CoA + Enzyme N6-(dihydrolipoyl)lysine. Reaction R02570.
Step 6: Enzyme N6-(dihydrolipoyl)lysine => Enzyme N6-(lipoyl)lysine. Reaction R07618.
Step 7: Succinyl-CoA <=> Succinate. Succinyl-CoA + Acetate <=> Acetyl-CoA + Succinate (R10343, EC 2.8.3.18). Catalysed by succinyl-CoA:acetate CoA-transferase: FSU_2081.
Step 8: Succinate <=> Fumarate. Quinone + Succinate <=> Hydroquinone + Fumarate (R02164, EC 1.3.5.1). Catalysed by succinate dehydrogenase flavoprotein subunit: fdrA (FSU_3061); succinate dehydrogenase iron-sulfur subunit: fdrB (FSU_3062), FSU_3070; succinate dehydrogenase cytochrome b subunit: frdC (FSU_3060).
Step 9: Fumarate <=> (S)-Malate. (S)-Malate <=> Fumarate + H2O (R01082, EC 4.2.1.2). Catalysed by fumarate hydratase, class I: fumB (FSU_0807); fumarate hydratase subunit alpha: FSU_3231; fumarate hydratase subunit beta: FSU_3233.
Step 10: (S)-Malate <=> Oxaloacetate. (S)-Malate + NAD+ <=> Oxaloacetate + NADH + H+ (R00342, EC 1.1.1.37). Catalysed by malate dehydrogenase: mdh (FSU_3185).

[Further reactions]
- Acetyl-CoA <=> Pyruvate. 2 Reduced ferredoxin + Acetyl-CoA + CO2 + 2 H+ <=> 2 Oxidized ferredoxin + Pyruvate + CoA (R01196, EC 1.2.7.1). Catalysed by pyruvate-ferredoxin/flavodoxin oxidoreductase: nifJ (FSU_0139).
- Acetyl-CoA <=> Pyruvate. Pyruvate + CoA + Oxidized flavodoxin <=> Acetyl-CoA + CO2 + Reduced flavodoxin (R10866, EC 1.2.8.1). Catalysed by pyruvate-ferredoxin/flavodoxin oxidoreductase: nifJ.
- Pyruvate => Oxaloacetate. ATP + Pyruvate + HCO3- <=> ADP + Orthophosphate + Oxaloacetate (R00344, EC 6.4.1.1). Catalysed by pyruvate carboxylase subunit B: FSU_1289.
- Glycine => L-Serine. 5,10-Methylenetetrahydrofolate + Glycine + H2O <=> Tetrahydrofolate + L-Serine (R00945, EC 2.1.2.1). Catalysed by glycine hydroxymethyltransferase: glyA (FSU_3049).
- Acetate => Acetyl-CoA. ATP + Acetate + CoA <=> AMP + Diphosphate + Acetyl-CoA (R00235, EC 6.2.1.1). Catalysed by acetyl-CoA synthetase: FSU_0296.
- 10-Formyltetrahydrofolate => 5,10-Methenyltetrahydrofolate. 5,10-Methenyltetrahydrofolate + H2O <=> 10-Formyltetrahydrofolate + H+ (R01655, EC 3.5.4.9). Catalysed by methylenetetrahydrofolate dehydrogenase (NADP+) / methenyltetrahydrofolate cyclohydrolase: folD (FSU_1983).
- 5,10-Methenyltetrahydrofolate => 5,10-Methylenetetrahydrofolate. 5,10-Methylenetetrahydrofolate + NADP+ <=> 5,10-Methenyltetrahydrofolate + NADPH (R01220, EC 1.5.1.5). Catalysed by methylenetetrahydrofolate dehydrogenase (NADP+) / methenyltetrahydrofolate cyclohydrolase: folD.
- 5,10-Methylenetetrahydrofolate => 5-Methyltetrahydrofolate. 5-Methyltetrahydrofolate + NAD+ <=> 5,10-Methylenetetrahydrofolate + NADH + H+ (R07168, EC 1.5.1.54). Catalysed by methylenetetrahydrofolate reductase (NADH): FSU_1002.
- 2-Dehydro-3-deoxy-6-phospho-D-gluconate <=> D-Glyceraldehyde 3-phosphate + Pyruvate (R05605, EC 4.1.2.14). Catalysed by 2-dehydro-3-deoxyphosphogluconate aldolase / (4S)-4-hydroxy-2-oxoglutarate aldolase: eda (FSU_2074).
- (S)-Malate <=> Pyruvate + CO2. (S)-Malate + NADP+ <=> Pyruvate + CO2 + NADPH + H+ (R00216, EC 1.1.1.40). Catalysed by malate dehydrogenase (oxaloacetate-decarboxylating)(NADP+): maeB (FSU_1232).
- D-Ribose 5-phosphate <=> 5-Phospho-alpha-D-ribose 1-diphosphate. ATP + D-Ribose 5-phosphate <=> AMP + 5-Phospho-alpha-D-ribose 1-diphosphate (R01049, EC 2.7.6.1). Catalysed by ribose-phosphate pyrophosphokinase: prs (FSU_1723).
- (Z)-But-2-ene-1,2,3-tricarboxylate <=> (2S,3R)-3-Hydroxybutane-1,2,3-tricarboxylate. (2S,3R)-3-Hydroxybutane-1,2,3-tricarboxylate <=> (Z)-But-2-ene-1,2,3-tricarboxylate + H2O (R04425, EC 4.2.1.99). Catalysed by aconitate hydratase A / 2-methylisocitrate dehydratase: acn.
- Crotonoyl-CoA => Butanoyl-CoA. Butanoyl-CoA + NAD+ <=> Crotonoyl-CoA + NADH + H+ (R01171, EC 1.3.1.44). Catalysed by enoyl-[acyl-carrier protein] reductase / trans-2-enoyl-CoA reductase (NAD+): FSU_1176.
- alpha-D-Glucose 6-phosphate <=> beta-D-Fructose 6-phosphate (R02740, EC 5.3.1.9). Catalysed by glucose-6-phosphate isomerase: gpi.

[Modules complete in this genome]
- Serine biosynthesis, glycerate-3P => serine (M00020)
- Cysteine biosynthesis, serine => cysteine (M00021)
- PRPP biosynthesis, ribose-5P => PRPP (M00005)
- Phosphate acetyltransferase-acetate kinase pathway, acetyl-CoA => acetate (M00579)
- Pyruvate oxidation, pyruvate => acetyl-CoA (M00307)
